Pathway: Mismatch repair - Candidatus Karelsulcia muelleri CARI
KEGG pathway sum03430
Organism: Candidatus Karelsulcia muelleri CARI (Prokaryotes > Bacteria > Bacteroidota > Karelsulcia)
Projected from a reference pathway through KEGG orthologs, so not all of it need apply to this organism.
Class: Genetic Information Processing > Replication and repair

Genes:
  mutS (SMCARI_099): DNA mismatch repair protein MutS [K03555]
  mutL (SMCARI_271): putative DNA mismatch repair protein MutL [K03572]
  uvrD (SMCARI_126): putative DNA helicase II [K03657; EC 5.6.2.4]
  dnaE (SMCARI_128): DNA polymerase III, alpha subunit [K02337; EC 2.7.7.7]
  dnaN (SMCARI_005): DNA polymerase III, beta subunit [K02338; EC 2.7.7.7]
  dnaX (SMCARI_095): DNA polymerase III subunit gamma [K02343; EC 2.7.7.7]
  SMCARI_281: conserved hypothetical protein [K02340; EC 2.7.7.7]
  holB (SMCARI_025): putative DNA polymerase III delta' subunit [K02341; EC 2.7.7.7]
